iHsaEC21_clean (MSBIDynamics/HMPV-Host-VBOF): arachidonate metabolites biosynthesis
Organism: an organism or community that the file does not name
6 reactions and 5 genes.
The model file names no subsystems; reactions are grouped by the subsystem or pathway that their identifiers have in BiGG, VMH, KEGG or MetaCyc, so a group may be only a fragment of its pathway.

1. 15-OXOPROSTAGLANDIN-13-REDUCTASE-RXN, EC 1.3.1.48
   15-dehydro-prostaglandin E2 + NAD(P)H + H+ <-> (5Z)-(15S)-11-alpha-hydroxy-9,15-dioxoprostanoate + NAD(P)+  (CCO-CYTOSOL)
   Genes: PTGR2 or PTGR1

2. RXN-19057, EC 1.14.14.-
   oxygen + a reduced [NADPH-hemoprotein reductase] <-> 11,12-epoxyarachidonate + an oxidized [NADPH-hemoprotein reductase] + H2O  (CCO-CYTOSOL)
   Genes: CYP2J2

3. RXN-19058, EC 1.14.14.-
   oxygen + a reduced [NADPH-hemoprotein reductase] <-> 14,15-epoxyarachidonate + an oxidized [NADPH-hemoprotein reductase] + H2O  (CCO-CYTOSOL)
   Genes: CYP2J2

4. RXN-19055, EC 1.14.14.-
   oxygen + a reduced [NADPH-hemoprotein reductase] <-> 5,6-epoxyarachidonate + an oxidized [NADPH-hemoprotein reductase] + H2O  (CCO-CYTOSOL)
   Genes: CYP2J2

5. RXN-19056, EC 1.14.14.-
   oxygen + a reduced [NADPH-hemoprotein reductase] <-> 8,9-epoxyarachidonate + an oxidized [NADPH-hemoprotein reductase] + H2O  (CCO-CYTOSOL)
   Genes: CYP2J2

6. RXN-12825, EC 3.4.19.14
   leukotriene-C4 + H2O <-> leukotriene-D4 + glutamate  (CCO-CYTOSOL)
   Genes: GGT1 or GGT5

Genes: PTGR2, PTGR1, CYP2J2, GGT1, GGT5